Steroid degradation in Arthrobacter sp. (strain FB24)
Subsystem of Path2Models BMID000000141785, a genome-scale metabolic model of Arthrobacter sp. (strain FB24). It holds 10 reactions and 4 genes.
The model assigns no subsystems; reactions are grouped by the KEGG pathway of their KEGG reaction, so a group may be only a fragment of its pathway. Arrows are two-way because the pipeline did not curate directions.

reaction | equation | compartment | EC | gene rule | PMID
3-Oxo-5alpha-steroid:(acceptor) delta4-oxidoreductase | 5alpha-androstane-3,17-dione + an oxidized electron acceptor ⇌ androstenedione + AH2 | intracellular | 1.3.99.5 | - | -
androstenedione:acceptor Delta1-oxidoreductase | androstenedione + an oxidized electron acceptor ⇌ AH2 + androsta-1,4-diene-3,17-dione | intracellular | 1.3.99.4 | MetaCyc_GHIF_3554_MONOMER | -
androsta-1,4-diene-3,17-dione,NADH:oxygen oxidoreductase (9alpha-hydroxylating) | H2O + 9alpha-hydroxyandrosta-1,4-diene-3,17-dione + NAD(+) ⇌ H(+) + NADH(2-) + androsta-1,4-diene-3,17-dione + dioxygen | intracellular | 1.14.13.142 | MetaCyc_GHIF_3285_MONOMER | -
dehydroepiandrosterone:NAD+ oxidoreductase | H(+) + NADH(2-) + 5-androstene-3,17-dione ⇌ dehydroepiandrosterone + NAD(+) | intracellular | 1.1.1.145, 1.1.1.51 | MetaCyc_GHIF_1880_MONOMER | -
cholest-4-en-3-one,NADH:oxygen oxidoreductase (26-hydroxylating) | H2O + 3-oxocholest-4-en-26-ol + NAD(+) ⇌ H(+) + NADH(2-) + dioxygen + cholest-4-en-3-one | intracellular | 1.14.13.141 | MetaCyc_GHIF_2021_MONOMER | -
3,4-Dihydroxy-9,10-secoandrosta-1,3,5(10)-triene-9,17-dione:oxygen 4,5-oxidoreductase (decyclizing) | H(+) + 3-Hydroxy-5,9,17-trioxo-4,5:9,10-disecoandrosta-1(10),2-dien-4-oate ⇌ 3,4-dihydroxy-9,10-secoandrosta-1,3,5(10)-triene-9,17-dione + dioxygen | intracellular | 1.13.11.25 | - | -
3-hydroxy-9,10-secoandrosta-1,3,5(10)-triene-9,17-dione,FMNH2:oxygen oxidoreductase | H(+) + H2O + 3,4-dihydroxy-9,10-secoandrosta-1,3,5(10)-triene-9,17-dione + flavin mononucleotide ⇌ FMNH2 + dioxygen + 3-hydroxy-9,10-secoandrosta-1,3,5(10)-triene-9,17-dione | intracellular | 1.14.14.12 | - | -
R09885 | 3-hydroxy-9,10-secoandrosta-1,3,5(10)-triene-9,17-dione ⇌ 9alpha-hydroxyandrosta-1,4-diene-3,17-dione | intracellular | - | - | -
Testosterone:NADP+ 17-oxidoreductase | H(+) + androstenedione + NADPH ⇌ testosterone + NADP(+) | intracellular | 1.1.1.239, 1.1.1.51, 1.1.1.62, 1.1.1.63, 1.1.1.64 | MetaCyc_GHIF_1880_MONOMER | -
4,5:9,10-diseco-3-hydroxy-5,9,17-trioxoandrosta-1(10),2-diene-4-oate hydrolase ( (2Z,4Z)-2-hydroxyhexa-2,4-dienoate-forming) | H2O + 3-Hydroxy-5,9,17-trioxo-4,5:9,10-disecoandrosta-1(10),2-dien-4-oate ⇌ H(+) + 2-Hydroxy-cis-hex-2,4-dienoate + 9,17-dioxo-1,2,3,4,10,19-hexanorandrostan-5-oate | intracellular | 3.7.1.17 | - | -